Sulfur metabolism in Plautia stali symbiont
Subsystem of KBase model GCF_000180175.2, a genome-scale metabolic model of Plautia stali symbiont. It holds 6 reactions and 7 genes.
The model file names no subsystems; reactions are grouped by the subsystem or pathway that their identifiers have in BiGG, VMH, KEGG or MetaCyc, so a group may be only a fragment of its pathway.

reaction | equation | compartment | EC | gene rule | PMID
AMP,sulfite:thioredoxin-disulfide oxidoreductase(adenosine-5'-phosphosulfate-forming) | APS + trdrd → AMP + H+ + Sulfite + trdox | cytosol | 1.8.4.10 | EO5_RS17670 | -
thiosulfate:cyanide sulfurtranserase | HCN + H2S2O3 ⇌ H+ + Sulfite + Thiocyanate | cytosol | 2.8.1.1 | EO5_RS16390 | -
hydrogen-sulfide:NADP+ oxidoreductase | 3 H2O + 3 NADP + H2S ⇌ 3 NADPH + 3 H+ + Sulfite | cytosol | 1.8.1.2, 1.8.2.2 | EO5_RS17660 and EO5_RS17665 and EO5_RS07720 | -
adenosine 3',5'-bisphosphate,sulfite:oxidized-thioredoxin oxidoreductase (3'-phosphoadenosine-5'-phosphosulfate -forming) | 3-phosphoadenylylsulfate + trdrd → Adenosine 3-5-bisphosphate + H+ + Sulfite + trdox | cytosol | 1.8.4.8 | EO5_RS17670 | -
FMNH2-dependent monooxygenase (methanesulfonate) | O2 + FMNH2 + methanesulfonate → H2O + FMN + Formaldehyde + H+ + Sulfite | cytosol | 1.14.14.34 | EO5_RS07250 and EO5_RS04265 | -
L-homocysteine hydrogen-sulfide-lyase (deaminating; 2-oxobutanoate-forming) | NH3 + H+ + 2-Oxobutyrate + H2S → H2O + Homocysteine | cytosol | 4.4.1.2 | - | -